One subsystem of Product (YiannisVasilas/Project), a genome-scale metabolic model of an organism or community that the file does not name: 3 reactions and 6 genes.
The model file names no subsystems; reactions are grouped by the subsystem or pathway that their identifiers have in BiGG, VMH, KEGG or MetaCyc, so a group may be only a fragment of its pathway.

1. UDP-N-acetylglucosamine-N-acetylmuramyl-(pentapeptide)pyrophosphoryl-undecaprenol N-acetylglucosamine transferase, EC 2.4.1.227
   2 H + MurAc(oyl-L-Ala-D-gamma-Glu-L-Lys-D-Ala-D-Ala)-diphospho- + UDP-N-acetyl-D-glucosamine ⇌ Undecaprenyl-diphospho-N-acetylmuramoyl-(N-acetylglucosamine)-L-alanyl-gamma-D-glutamyl-L-lysyl-D-alanyl-D-alanine + UDP  (cytosol)
   Genes: 111_8 or 11_49

2. UDP-N-acetylmuramoyl-L-alanyl-D-glutamyl-L-lysine synthetase (gamma-glutamate), EC 6.3.2.7
   ATP + L-Lysine + UDP-N-acetylmuramoyl-L-alanyl-D-glutamate ⇌ ADP + H + Orthophosphate + UDP-N-acetylmuramoyl-L-alanyl-gamma-D-glutamyl-L-lysine  (cytosol)
   Genes: 138_8

3. UDP-N-acetylmuramoyl-tripeptide--D-alanyl-D-alanine ligase, EC 6.3.2.10
   D-Alanyl-D-alanine + ATP + UDP-N-acetylmuramoyl-L-alanyl-gamma-D-glutamyl-L-lysine ⇌ ADP + H + Orthophosphate + UDPMurAc(oyl-L-Ala-D-gamma-Glu-L-Lys-D-Ala-D-Ala)  (cytosol)
   Genes: 105_76 or 138_7 or 11_48

Subsystem: Peptidoglycan Metabolism